Cardiolipin Biosynthesis CL(15:0/i-15:0/i-17:0/i-21:0) (SMP0223049)

Organism: Homo sapiens
Category: Metabolite Pathway / Metabolic

Summary
Cardiolipin (CL) is an important component of the inner mitochondrial membrane where it constitutes about 20% of the total lipid composition. It is essential for the optimal function of numerous enzymes that are involved in mitochondrial energy metabolism (Wikipedia). Cardiolipin biosynthesis occurs mainly in the mitochondria, but there also exists an alternative synthesis route for CDP-diacylglycerol that takes place in the endoplasmic reticulum. This second route may supplement this pathway. All membrane-localized enzymes are coloured dark green in the image. First, dihydroxyacetone phosphate (or glycerone phosphate) from glycolysis is used by the cytosolic enzyme glycerol-3-phosphate dehydrogenase [NAD(+)] to synthesize sn-glycerol 3-phosphate. Second, the mitochondrial outer membrane enzyme glycerol-3-phosphate acyltransferase esterifies an acyl-group to the sn-1 position of sn-glycerol 3-phosphate to form 1-acyl-sn-glycerol 3-phosphate (lysophosphatidic acid or LPA). Third, the enzyme 1-acyl-sn-glycerol-3-phosphate acyltransferase converts LPA into phosphatidic acid (PA or 1,2-diacyl-sn-glycerol 3-phosphate) by esterifying an acyl-group to the sn-2 position of the glycerol backbone. PA is then transferred to the inner mitochondrial membrane to continue cardiolipin synthesis. Fourth, magnesium-dependent phosphatidate cytidylyltransferase catalyzes the conversion of PA into CDP-diacylglycerol. Fifth, CDP-diacylglycerol--glycerol-3-phosphate 3-phosphatidyltransferase synthesizes phosphatidylglycerophosphate (PGP). Sixth, phosphatidylglycerophosphatase and protein-tyrosine phosphatase dephosphorylates PGP to form phosphatidylglycerol (PG). Last, cardiolipin synthase catalyzes the synthesis of cardiolipin by transferring a phosphatidyl group from a second CDP-diacylglycerol to PG. It requires a divalent metal cation cofactor.

Reactions among these elements
1. Dihydroxyacetone phosphate + NADH => Glycerol 3-phosphate + NAD; enzyme: Glycerol-3-phosphate dehydrogenase [NAD(+)], cytoplasmic (GPD1)
2. CDP-DG(15:0/15:0) + Glycerol 3-phosphate => PGP(15:0/15:0) + Cytidine monophosphate; enzyme: CDP-diacylglycerol--glycerol-3-phosphate 3-phosphatidyltransferase, mitochondrial

Proteins
Glycerol-3-phosphate dehydrogenase [NAD(+)], cytoplasmic (GPD1, P21695); 1-Acyl-sn-glycerol-3-phosphate acyltransferase epsilon (AGPAT5, Q9NUQ2); Phosphatidate cytidylyltransferase 2 (CDS2, O95674); CDP-diacylglycerol--glycerol-3-phosphate 3-phosphatidyltransferase, mitochondrial (PGS1, Q32NB8); Phosphatidylglycerophosphatase and protein-tyrosine phosphatase 1 (PTPMT1, Q8WUK0); Cardiolipin synthase (CRLS1, Q9UJA2); Glycerol-3-phosphate acyltransferase

Genes in the diagram
GPAM

Metabolites
CDP-DG(15:0/15:0); Coenzyme A; Cytidine monophosphate; Cytidine triphosphate; Dihydroxyacetone phosphate; Glycerol 3-phosphate; Hydrogen Ion; LysoPA(15:0/0:0); NAD; NADH; Oleoyl-CoA; PA(15:0/15:0); PG(16:0/16:0); PGP(15:0/15:0); Phosphate; Pyrophosphate; Tetradecanoyl-CoA ; Water

References
PMID 16678169, PMID 21173190, PMID 22409430, PMID 16460752, PMID 24549054, PMID 7772607, PMID 14702039, PMID 17974005